Organism: Rattus norvegicus
Category: Metabolic

Description
A triglyceride (TG, triacylglycerol, TAG, or triacylglyceride) is an ester derived from glycerol and three fatty acids. Triglycerides are the main constituents of body fat in humans and other animals, as well as vegetable fat. They are also present in the blood to enable the bidirectional transference of adipose fat and blood glucose from the liver, and are a major component of human skin oils (Wikipedia). De novo biosynthesis of triglycerides is also known as the phosphatidic acid pathway, and it is mainly associated with the liver and adipose tissue. All membrane-localized enzymes are coloured dark green in the image. First, dihydroxyacetone phosphate (or glycerone phosphate) from glycolysis is used by the cytosolic enzyme glycerol-3-phosphate dehydrogenase [NAD(+)] to synthesize sn-glycerol 3-phosphate. Second, the mitochondrial outer membrane enzyme glycerol-3-phosphate acyltransferase esterifies an acyl-group to the sn-1 position of sn-glycerol 3-phosphate to form 1-acyl-sn-glycerol 3-phosphate (lysophosphatidic acid or LPA). The next three steps are localized to the endoplasmic reticulum membrane. The enzyme 1-acyl-sn-glycerol-3-phosphate acyltransferase converts LPA into phosphatidic acid (1,2-diacyl-sn-glycerol 3-phosphate) by esterifying an acyl-group to the sn-2 position of the glycerol backbone. Next, magnesium-dependent phosphatidate phosphatase catalyzes the conversion of phosphatidic acid into diacylglycerol. Last, the enzyme diacylglycerol O-acyltransferase synthesizes triacylglycerol from diacylglycerol and a fatty acyl-CoA.

Reactions and transport
1. NADH + Dihydroxyacetone phosphate + Hydrogen Ion => NAD + Glycerol 3-phosphate; catalysed by Glycerol-3-phosphate dehydrogenase [NAD(+)], cytoplasmic (Gpd1l)
2. Dihomo-gamma-Linolenoyl-CoA + Glycerol 3-phosphate => Coenzyme A + LPA(20:3(8Z,11Z,14Z)/0:0); catalysed by Glycerol-3-phosphate acyltransferase 2, mitochondrial (Gpat2)
3. Transport: LPA(20:3(8Z,11Z,14Z)/0:0) [Mitochondrial Outer Membrane] => LPA(20:3(8Z,11Z,14Z)/0:0) [Endoplasmic Reticulum Membrane]
4. Docosanoyl-CoA + LPA(20:3(8Z,11Z,14Z)/0:0) => Coenzyme A + PA(20:3(8Z,11Z,14Z)/22:0); catalysed by 1-acylglycerol-3-phosphate O-acyltransferase 1
5. Water + PA(20:3(8Z,11Z,14Z)/22:0) => DG(20:3(8Z,11Z,14Z)/22:0/0:0) + Phosphate; catalysed by Lipin 2
6. DG(20:3(8Z,11Z,14Z)/22:0/0:0) + Docosadienoyl-CoA => Coenzyme A + TG(20:3(8Z,11Z,14Z)/22:0/22:2(13Z,16Z)); catalysed by Diacylglycerol O-acyltransferase (Dgat1)

Linked pathways
Glycolysis via Dihydroxyacetone phosphate

Proteins
Glycerol-3-phosphate dehydrogenase [NAD(+)] (Gpd1l, D3ZAP9); Glycerol-3-phosphate acyltransferase 2, mitochondrial (Gpat2, D3ZI76); 1-acylglycerol-3-phosphate O-acyltransferase 1; Lipin 2; Diacylglycerol O-acyltransferase 1 (Dgat1, Q9ERM3)

Metabolites
Coenzyme A; DG(20:3(8Z,11Z,14Z)/22:0/0:0); Dihomo-gamma-Linolenoyl-CoA; Dihydroxyacetone phosphate; Docosadienoyl-CoA; Docosanoyl-CoA; Glycerol 3-phosphate; Hydrogen Ion; LPA(20:3(8Z,11Z,14Z)/0:0); NAD; NADH; PA(20:3(8Z,11Z,14Z)/22:0); Phosphate; TG(20:3(8Z,11Z,14Z)/22:0/22:2(13Z,16Z)); Water

Pathway: De Novo Triacylglycerol Biosynthesis TG(20:3(8Z,11Z,14Z)/22:0/22:2(13Z,16Z)) (SMP0092018, PW093039)